Path2Models BMID000000142599: Biosynthesis of unsaturated fatty acids
Organism: Gluconacetobacter diazotrophicus (strain ATCC 49037 / DSM 5601 / PAl5)
10 reactions and 13 genes.
The model assigns no subsystems; reactions are grouped by the KEGG pathway of their KEGG reaction, so a group may be only a fragment of its pathway. Arrows are two-way because the pipeline did not curate directions.

1. R07765 (MNXR1839_i), EC 1.3.1.93
   H(+) + NADH(2-) + (2E)-Octadecenoyl-[acp] <=> Octadecanoyl-[acyl-carrier protein] + NAD(+)  (intracellular)
   Genes: fabI or GDIA_RS00690
   KEGG R07765

2. R07764 (MNXR148_i), EC 4.2.1.134
   H2O + (2E)-Octadecenoyl-[acp] <=> 3-Hydroxyoctadecanoyl-[acp]  (intracellular)
   Genes: fabZ
   KEGG R07764

3. R07763 (MNXR192_i), EC 1.1.1.100
   H(+) + 3-Oxostearoyl-[acp] + NADPH <=> 3-Hydroxyoctadecanoyl-[acp] + NADP(+)  (intracellular)
   Genes: GDIA_RS04320 or GDIA_RS04360 or GDIA_RS11595 or fabG
   KEGG R07763

4. R07759 (MNXR60504_i), EC 1.1.1.-, 1.1.1.211, 1.1.1.330
   H(+) + 3-oxooctadecanoyl-CoA(4-) + NADPH <=> 3-hydroxyoctadecanoyl-CoA(4-) + NADP(+)  (intracellular)
   Genes: GDIA_RS04320 or GDIA_RS04360 or GDIA_RS11595 or fabG
   KEGG R07759

5. R07760 (MNXR55317_i), EC 4.2.1.-, 4.2.1.134, 4.2.1.17, 4.2.1.74
   H2O + trans-2-octadecenoyl-CoA(4-) <=> 3-hydroxyoctadecanoyl-CoA(4-)  (intracellular)
   KEGG R07760

6. R07762 (MNXR36453_i), EC 2.3.1.179, 2.3.1.199, 2.3.1.41
   CO(2) + 3-Oxostearoyl-[acp] + holo-[acyl-carrier protein] <=> carboxyacetyl-[acyl-carrier protein] + palmitoyl-[acyl-carrier protein]  (intracellular)
   Genes: fabF or fabF
   KEGG R07762

7. Palmitoyl-CoA hydrolase (MNXR1988_i), EC 3.1.2.2, 3.1.2.22
   H2O + palmitoyl-CoA <=> H(+) + palmitate + CoA  (intracellular)
   Genes: GDIA_RS07435 or GDIA_RS09735 or MetaCyc_GJPS_524_MONOMER or MetaCyc_GJPS_813_MONOMER
   KEGG R01274

8. Stearoyl-CoA hydrolase (MNXR1990_i), EC 3.1.2.2, 3.1.2.20
   H2O + stearoyl-CoA(4-) <=> H(+) + CoA + stearate  (intracellular)
   Genes: GDIA_RS09735
   KEGG R08174

9. steroyl-CoA,hydrogen-donor:oxygen oxidoreductase (MNXR14994_i), EC 1.14.19.1
   2 H(+) + 2 ferrocytochrome b5 + stearoyl-CoA(4-) + dioxygen <=> 2 ferricytochrome b5 + 2 H2O + oleoyl-CoA(4-)  (intracellular)
   Genes: MetaCyc_GJPS_344_MONOMER
   KEGG R02222

10. Oleoyl-CoA hydrolase (MNXR1991_i), EC 3.1.2.-, 3.1.2.2, 3.1.2.20
   H2O + oleoyl-CoA(4-) <=> H(+) + CoA + oleate  (intracellular)
   Genes: GDIA_RS09735
   KEGG R08176